Ubiquinone and other terpenoid-quinone biosynthesis in Pseudocoprococcus catus
Subsystem of 116085.174 (emmamglass/ProbioticsAndWomensHealth), a genome-scale metabolic model of Pseudocoprococcus catus. It holds 8 reactions and 11 genes.
The model file names no subsystems; reactions are grouped by the subsystem or pathway that their identifiers have in BiGG, VMH, KEGG or MetaCyc, so a group may be only a fragment of its pathway.
Identifiers like cct:CC1_31990 are KEGG genes, often of other species, which seem to stand in for this genome's matching genes.

reaction | equation | compartment | EC | gene rule | PMID
rxn37937_c: Tyrosine Transaminase | 2-Oxoglutarate + L-Tyrosine ⇌ p-hydroxyphenylpyruvate + L-Glutamate | cytosol | 2.6.1.1, 2.6.1.5, 2.6.1.57 | cct:CC1_31990 or srn:A4G23_02787 or mdv:C5Q96_00430 or cct:CC1_31980 | -
rxn15783_c: R08774 | 2-Polyprenyl-6-methoxy-1,4-benzoquinone + S-Adenosyl-L-methionine ⇌ 2-Polyprenyl-3-methyl-6-methoxy-1,4-benzoquinone + S-Adenosyl-homocysteine + H+ | cytosol | 2.1.1.201 | lrr:N134_06020 or tmm:Tmari_1396 | -
rxn06831_c: S-Adenosyl-L-Methione:Demethylmenaquinone Methyltransferase | 2dmmq7 + S-Adenosyl-L-methionine ⇌ mql7 + S-Adenosyl-homocysteine + H+ | cytosol | 2.1.1.163 | lrr:N134_06020 or tmm:Tmari_1396 | -
rxn16584_c: S-adenosyl-L-methione:demethylmenaquinol methyltransferase | Demethylmenaquinol + S-Adenosyl-L-methionine ⇌ Menaquinol + S-Adenosyl-homocysteine + H+ | cytosol | 2.1.1.163 | lrr:N134_06020 or tmm:Tmari_1396 | -
rxn11156_c: Nadh:Menaquinone Oxidoreductase | NADH + H+ + mql7 ⇌ NAD + Menaquinol | cytosol | 1.6.5.2 | dat:HRM2_16600 or tye:THEYE_A0331 or esj:SJ05684_b55300 or bca:BCE_3317 | -
rxn03397_c | 2-Octaprenyl-6-methoxy-1,4-benzoquinone + S-Adenosyl-L-methionine → 2-Octaprenyl-3-methyl-6-methoxy-1,4-benzoquinone + S-Adenosyl-homocysteine + H+ | cytosol | 2.1.1.201 | lrr:N134_06020 or tmm:Tmari_1396 | -
rxn04674_c: rxn04674 | Demethylphylloquinone + S-Adenosyl-L-methionine → Vitamin K1 + S-Adenosyl-homocysteine + H+ | cytosol | 2.1.1.163 | lrr:N134_06020 or tmm:Tmari_1396 | -
rxn23797_c: R07501 | 2-Methyl-6-phytylquinol + S-Adenosyl-L-methionine → 2,3-Dimethyl-5-phytylquinol + S-Adenosyl-homocysteine + H+ | cytosol | 2.1.1.-, 2.1.1.295 | scar:DWB96_02690 | -